Pinene, camphor and geraniol degradation - Rhodococcus erythropolis PR4
KEGG pathway rer00907
Organism: Rhodococcus erythropolis PR4 (Prokaryotes > Bacteria > Actinomycetota > Rhodococcus)
The steps and any description are KEGG's general ones. This genome's genes are matched to them by orthology.
Class: Metabolism > Metabolism of terpenoids and polyketides

[Reactions]
  3-Hydroxy-3-(4-methylpent-3-en-1-yl)glutaryl-CoA => 7-Methyl-3-oxo-6-octenoyl-CoA. 3-Hydroxy-3-(4-methylpent-3-en-1-yl)glutaryl-CoA <=> 7-Methyl-3-oxo-6-octenoyl-CoA + Acetate (R08090, EC 4.1.3.4). Catalysed by hydroxymethylglutaryl-CoA lyase: RER_04250, hmgL (RER_34990).
  7-Methyl-3-oxo-6-octenoyl-CoA => 5-Methylhex-4-enoyl-CoA. 7-Methyl-3-oxo-6-octenoyl-CoA + CoA <=> 5-Methylhex-4-enoyl-CoA + Acetyl-CoA (R08091, EC 2.3.1.16). Catalysed by acetyl-CoA acyltransferase: RER_01420, RER_07830, RER_08940, RER_09250, RER_14210, fadA (RER_28430), RER_49130, RER_49220, RER_51010, RER_51030, RER_51940, RER_54820, RER_56240, RER_pREC1-00660, RER_pREC1-00720.
  (2E)-5-Methylhexa-2,4-dienoyl-CoA => 3-Hydroxy-5-methylhex-4-enoyl-CoA. (2E)-5-Methylhexa-2,4-dienoyl-CoA + H2O <=> 3-Hydroxy-5-methylhex-4-enoyl-CoA (R08093, EC 4.2.1.17). Catalysed by enoyl-CoA hydratase: RER_23640, echA (RER_39510); 3-hydroxyacyl-CoA dehydrogenase / enoyl-CoA hydratase / 3-hydroxybutyryl-CoA epimerase: fadB (RER_03810).
  3-Hydroxy-5-methylhex-4-enoyl-CoA => 5-Methyl-3-oxo-4-hexenoyl-CoA. 3-Hydroxy-5-methylhex-4-enoyl-CoA + NAD+ <=> 5-Methyl-3-oxo-4-hexenoyl-CoA + NADH + H+ (R08094, EC 1.1.1.35). Catalysed by 3-hydroxyacyl-CoA dehydrogenase / enoyl-CoA hydratase / 3-hydroxybutyryl-CoA epimerase: fadB.
  5-Methyl-3-oxo-4-hexenoyl-CoA => 3-Methylcrotonyl-CoA. 5-Methyl-3-oxo-4-hexenoyl-CoA + CoA <=> 3-Methylcrotonyl-CoA + Acetyl-CoA (R08095, EC 2.3.1.16). Catalysed by acetyl-CoA acyltransferase: RER_01420, RER_07830, RER_08940, RER_09250, RER_14210, fadA, RER_49130, RER_49220, RER_51010, RER_51030, RER_51940, RER_54820, RER_56240, RER_pREC1-00660, RER_pREC1-00720.
  cis-2-Methyl-5-isopropylhexa-2,5-dienoyl-CoA => 3-Hydroxy-2,6-dimethyl-5-methylene-heptanoyl-CoA. cis-2-Methyl-5-isopropylhexa-2,5-dienoyl-CoA + H2O <=> 3-Hydroxy-2,6-dimethyl-5-methylene-heptanoyl-CoA (R06411, EC 4.2.1.17). Catalysed by enoyl-CoA hydratase: RER_23640, echA; 3-hydroxyacyl-CoA dehydrogenase / enoyl-CoA hydratase / 3-hydroxybutyryl-CoA epimerase: fadB.
  trans-2-Methyl-5-isopropylhexa-2,5-dienoyl-CoA => 3-Hydroxy-2,6-dimethyl-5-methylene-heptanoyl-CoA. trans-2-Methyl-5-isopropylhexa-2,5-dienoyl-CoA + H2O <=> 3-Hydroxy-2,6-dimethyl-5-methylene-heptanoyl-CoA (R06412, EC 4.2.1.17). Catalysed by enoyl-CoA hydratase: RER_23640, echA; 3-hydroxyacyl-CoA dehydrogenase / enoyl-CoA hydratase / 3-hydroxybutyryl-CoA epimerase: fadB.
  Links (R)-(+)-Citronellal and Citronellate. (R)-(+)-Citronellal + NAD+ + H2O <=> Citronellate + NADH + H+ (R08087, EC 1.2.1.-). Catalysed by citronellol/citronellal dehydrogenase: RER_53180.
  Links (S)-(-)-Citronellal and Citronellate. (S)-(-)-Citronellal + NAD+ + H2O <=> Citronellate + NADH + H+ (R08096, EC 1.2.1.-). Catalysed by citronellol/citronellal dehydrogenase: RER_53180.
  Links beta-Citronellol and (R)-(+)-Citronellal. beta-Citronellol + NAD+ <=> (R)-(+)-Citronellal + NADH + H+ (R10125, EC 1.1.1.-). Catalysed by citronellol/citronellal dehydrogenase: RER_53180.
  Links (-)-Citronellol and (S)-(-)-Citronellal. (-)-Citronellol + NAD+ <=> (S)-(-)-Citronellal + NADH + H+ (R10126, EC 1.1.1.-). Catalysed by citronellol/citronellal dehydrogenase: RER_53180.
